One subsystem of AGORA2 Proteus mirabilis WGLW6, a genome-scale metabolic model of Proteus mirabilis WGLW6, version 2.01: 21 reactions and 19 genes.
Reactions are grouped by the subsystem they have in other AGORA2 strains.

reaction | equation | compartment | EC | gene rule | PMID
S-Adenosyl-L-methionine:zymosterol C-methyltransferase | S-Adenosyl-L-methionine + zymosterol <=> S-Adenosyl-L-homocysteine + Fecosterol + proton | cytoplasm | - | HMPREF1311_RS15870 or WP_004245521.1 | -
S-Adenosyl-L-methionine: Cycloartenol Methyltransferase | S-Adenosyl-L-methionine + Cycloartenol <=> 24-Methylenecycloartanol + S-Adenosyl-L-homocysteine + proton | cytoplasm | - | WP_004245521.1 or HMPREF1311_RS15870 | -
S-Adenosyl-L-methionine:cytochrome-c-L-lysine N6-methyltransferase | Protein N6,N6-dimethyl-L-lysine + S-Adenosyl-L-methionine <=> Protein N6,N6,N6-trimethyl-L-lysine + S-Adenosyl-L-homocysteine | cytoplasm | - | HMPREF1311_RS08320 | -
S-Adenosyl-L-methionine:calmodulin-L-lysine N6-methyltransferase | S-Adenosyl-L-methionine + Calmodulin L-lysine <=> S-Adenosyl-L-homocysteine + Calmodulin N6-methyl-L-lysine + proton | cytoplasm | - | HMPREF1311_RS08320 | -
S-adenosyl-L-methionine:16-methoxy-2,3-dihydro-3-hydroxytabersonine N-methyltransferase | 16-Methoxy-2,3-dihydro-3-hydroxytabersonine + S-Adenosyl-L-methionine <=> S-Adenosyl-L-homocysteine + Deacetoxyvindoline + proton | cytoplasm | - | WP_004247283.1 or HMPREF1311_RS00640 | -
S-Adenosyl-L-methionine:5,7,4-trihydroxyflavone 4-O-methyltransferase | S-Adenosyl-L-methionine + Apigenin <=> Acacetin + S-Adenosyl-L-homocysteine + proton | cytoplasm | - | WP_004243144.1 or HMPREF1311_RS06725 | -
hydroxycinnamoyl-CoA:anthocyanidin 3,5-diglucoside 5-O-glucoside-6-O-hydroxycinnamoyltransferase | Caffeoyl-CoA + Pelargonidin 3,5-di-beta-D-glucoside <=> Coenzyme A + proton + Pelargonidin 3-glucoside 5-caffeoylglucoside | cytoplasm | - | HMPREF1311_RS18755 | -
hydroxycinnamoyl-CoA:anthocyanidin 3,5-diglucoside 5-O-glucoside-6-O-hydroxycinnamoyltransferase | Caffeoyl-CoA + Delphinidin 3,5-diglucoside <=> Coenzyme A + Delphinidin 3-glucoside 5-caffoyl-glucoside + proton | cytoplasm | - | HMPREF1311_RS18755 | -
hydroxycinnamoyl-CoA:anthocyanidin 3,5-diglucoside 5-O-glucoside-6-O-hydroxycinnamoyltransferase | 4-coumaroyl-CoA(4-) + Pelargonidin 3,5-di-beta-D-glucoside <=> Pelargonidin 3-O-beta-D-glucoside 5-O-(6-coumaroyl-beta-D-glucoside) + Coenzyme A | cytoplasm | - | HMPREF1311_RS18755 | -
hydroxycinnamoyl-CoA:anthocyanidin 3,5-diglucoside 5-O-glucoside-6-O-hydroxycinnamoyltransferase | 4-coumaroyl-CoA(4-) + Delphinidin 3,5-diglucoside <=> Delphinidin 3-O-beta-D-glucoside 5-O-(6-coumaroyl-beta-D-glucoside) + Coenzyme A | cytoplasm | - | HMPREF1311_RS18755 | -
hydroxycinnamoyl-CoA:anthocyanidin 3,5-diglucoside 5-O-glucoside-6-O-hydroxycinnamoyltransferase | Caffeoyl-CoA + Cyanin <=> Cyanidin 3-glucoside 5-caffeoylglucoside + Coenzyme A + proton | cytoplasm | - | HMPREF1311_RS18755 | -
hydroxycinnamoyl-CoA:anthocyanidin 3,5-diglucoside 5-O-glucoside-6-O-hydroxycinnamoyltransferase | 4-coumaroyl-CoA(4-) + Cyanin <=> Cyanidin 3-O-beta-D-glucoside 5-O-(6-coumaroyl-beta-D-glucoside) + Coenzyme A | cytoplasm | - | HMPREF1311_RS18755 | -
Malonyl-CoA:anthranilate N-malonyltransferase | anthranilate + Malonyl-CoA <=> Coenzyme A + N-Malonylanthranilate | cytoplasm | - | HMPREF1311_RS16035 or WP_004245480.1 | -
(R)-mandelate:NAD+ 2-oxidoreductase | Nicotinamide adenine dinucleotide + (R)-Mandelate <=> Benzoylformate + proton + Nicotinamide adenine dinucleotide - reduced | cytoplasm | - | WP_004249769.1 or WP_004243737.1 or HMPREF1311_RS18045 | -
quercetin:oxygen 2,3-oxidoreductase (decyclizing) | O2 + Quercetin <=> 2-Protocatechoylphloroglucinolcarboxylate + carbon monoxide | cytoplasm | - | WP_004249584.1 or WP_004244304.1 or WP_004249849.1 | -
(R)-(+)-Citronellal:NAD+ Oxidoreductase | Water + Nicotinamide adenine dinucleotide + (R)-(+)-Citronellal <=> Citronellate + 2 proton + Nicotinamide adenine dinucleotide - reduced | cytoplasm | - | HMPREF1311_RS18045 or WP_004249769.1 or WP_004243737.1 | -
(S)-(-)-Citronellal:NAD+ Oxidoreductase | Water + Nicotinamide adenine dinucleotide + (S)-3,7-Dimethyloct-6-enal <=> Citronellate + 2 proton + Nicotinamide adenine dinucleotide - reduced | cytoplasm | - | WP_004249769.1 or WP_004243737.1 or HMPREF1311_RS18045 | -
thiomorpholine-3-carboxylate:NADP+ 5,6-oxidoreductase | Nicotinamide adenine dinucleotide phosphate + Thiomorpholine 3-carboxylate <=> 3,4-Dehydrothiomorpholine-3-carboxylate + proton + Nicotinamide adenine dinucleotide phosphate - reduced | cytoplasm | - | WP_004244860.1 | -
thiomorpholine-3-carboxylate:NAD+ 5,6-oxidoreductase | Nicotinamide adenine dinucleotide + Thiomorpholine 3-carboxylate <=> 3,4-Dehydrothiomorpholine-3-carboxylate + proton + Nicotinamide adenine dinucleotide - reduced | cytoplasm | - | WP_004244860.1 | -
violaxanthin-neoxanthin isomerase (epoxide-opening) | Violaxanthin <=> Neoxanthin | cytoplasm | - | HMPREF1311_RS12525 or HMPREF1311_RS02640 | -
violaxanthin-neoxanthin isomerase (epoxide-opening) | 9-cis-Neoxanthin <=> 9-cis-Violaxanthin | cytoplasm | - | HMPREF1311_RS02640 or HMPREF1311_RS12525 | -

Genes: HMPREF1311_RS15870, WP_004245521.1, HMPREF1311_RS08320, HMPREF1311_RS18755, HMPREF1311_RS16035, WP_004245480.1, WP_004247283.1, HMPREF1311_RS00640, WP_004249769.1, WP_004243737.1, HMPREF1311_RS18045, WP_004249584.1, WP_004244304.1, WP_004249849.1, WP_004243144.1, HMPREF1311_RS06725, WP_004244860.1, HMPREF1311_RS12525, HMPREF1311_RS02640

Subsystem: Flavonoid, isoflavonoid, and polyphenol metabolism